Path2Models BMID000000142608: Synthesis and degradation of ketone bodies
Organism: Listeria monocytogenes 07PF0776
2 reactions and 2 genes.
The model assigns no subsystems; reactions are grouped by the KEGG pathway of their KEGG reaction, so a group may be only a fragment of its pathway. Arrows are two-way because the pipeline did not curate directions.

reaction | equation | compartment | EC | gene rule | PMID
acetyl-CoA:acetoacetyl-CoA C-acetyltransferase (thioester-hydrolysing, carboxymethyl-forming) | H(+) + CoA + (3S)-3-hydroxy-3-methylglutaryl-CoA(5-) <=> acetoacetyl-CoA(4-) + H2O + acetyl-CoA(4-) | intracellular | 2.3.3.10, 4.1.3.5 | MUO_07300 | -
Acetyl-CoA:acetyl-CoA C-acetyltransferase | CoA + acetoacetyl-CoA(4-) <=> 2 acetyl-CoA(4-) | intracellular | 2.3.1.16, 2.3.1.9 | MUO_07295 | -